# Sulfur cycle - Hungateiclostridiaceae bacterium KB18
KEGG pathway ruk01320
Organism: Hungateiclostridiaceae bacterium KB18 (Prokaryotes > Bacteria > Clostridia > unclassified Oscillospiraceae)
Projected from a reference pathway through KEGG orthologs, so not all of it need apply to this organism.
Class: Pathway map

Reactions
  Sulfate => Adenylyl sulfate. ATP + Sulfate <=> Diphosphate + Adenylyl sulfate (R00529, EC 2.7.7.4). Catalysed by sulfate adenylyltransferase subunit 2: A4V00_15610.
  3'-Phosphoadenylyl sulfate => Sulfite. Thioredoxin + 3'-Phosphoadenylyl sulfate <=> Thioredoxin disulfide + Sulfite + Adenosine 3',5'-bisphosphate (R02021, EC 1.8.4.8). Catalysed by phosphoadenosine phosphosulfate reductase: A4V00_13010.
  Hydrogen sulfide => L-Cysteine. O-Acetyl-L-serine + Hydrogen sulfide <=> L-Cysteine + Acetate (R00897, EC 2.5.1.47). Catalysed by cysteine synthase: A4V00_08270.

Modules complete in this genome
  Cysteine biosynthesis, serine => cysteine (M00021)
